Transport, Inner Membrane in an organism or community that the file does not name (part 2 of 2)
Subsystem of CP043179 (sDiegoMart/coralme), a genome-scale metabolic model of an organism or community that the file does not name. It holds 180 reactions and 163 genes.
The model file names no subsystems; reactions are grouped by the subsystem or pathway that their identifiers have in BiGG, VMH, KEGG or MetaCyc, so a group may be only a fragment of its pathway.

- ATP [cytosol] + H2O [cytosol] + Phosphatidylethanolamine (ditetradec-7-enoyl, n-C14:1) [cytosol] → ADP [cytosol] + Phosphate [cytosol] + H+ [cytosol] + Phosphatidylethanolamine (ditetradec-7-enoyl, n-C14:1) [periplasm]. Phosphatidylethanolamine transport via ABC system (n-C14:1, periplasm), encoded by G_PA14_22440 or G_PA14_49970.
- ATP [cytosol] + H2O [cytosol] + Phosphatidylethanolamine (dihexadecanoyl, n-C16:0) [cytosol] → ADP [cytosol] + Phosphate [cytosol] + H+ [cytosol] + Phosphatidylethanolamine (dihexadecanoyl, n-C16:0) [periplasm]. Phosphatidylethanolamine transport via ABC system (n-C16:0, periplasm) (EC 3.6.3.-), encoded by G_PA14_66080.
- ATP [cytosol] + H2O [cytosol] + Phosphatidylethanolamine (dihexadec-9enoyl, n-C16:1) [cytosol] → ADP [cytosol] + Phosphate [cytosol] + H+ [cytosol] + Phosphatidylethanolamine (dihexadec-9enoyl, n-C16:1) [periplasm]. Phosphatidylethanolamine transport via ABC system (n-C16:1, periplasm) (EC 3.6.3.-), encoded by G_PA14_66080.
- ATP [cytosol] + H2O [cytosol] + Phosphatidylethanolamine (dioctadecanoyl, n-C18:0) [cytosol] → ADP [cytosol] + Phosphate [cytosol] + H+ [cytosol] + Phosphatidylethanolamine (dioctadecanoyl, n-C18:0) [periplasm]. Phosphatidylethanolamine transport via ABC system (n-C18:0, periplasm) (EC 3.6.3.-), encoded by G_PA14_66080.
- ATP [cytosol] + H2O [cytosol] + Phosphatidylethanolamine (dioctadec-11-enoyl, n-C18:1) [cytosol] → ADP [cytosol] + Phosphate [cytosol] + H+ [cytosol] + Phosphatidylethanolamine (dioctadec-11-enoyl, n-C18:1) [periplasm]. Phosphatidylethanolamine transport via ABC system (n-C18:1, periplasm) (EC 3.6.3.-), encoded by G_PA14_66080.
- ATP [cytosol] + H2O [cytosol] + Phosphatidylglycerol (didodecanoyl, n-C12:0) [cytosol] → ADP [cytosol] + Phosphate [cytosol] + H+ [cytosol] + Phosphatidylglycerol (didodecanoyl, n-C12:0) [periplasm]. Phosphatidylglycerol transport via ABC system (n-C12:0, periplasm), encoded by G_PA14_22440 or G_PA14_49970.
- ATP [cytosol] + H2O [cytosol] + Phosphatidylglycerol (ditetradecanoyl, n-C14:0) [cytosol] → ADP [cytosol] + Phosphate [cytosol] + H+ [cytosol] + Phosphatidylglycerol (ditetradecanoyl, n-C14:0) [periplasm]. Phosphatidylglycerol transport via ABC system (n-C14:0, periplasm), encoded by G_PA14_22440 or G_PA14_49970.
- ATP [cytosol] + H2O [cytosol] + Phosphatidylglycerol (ditetradec-7-enoyl, n-C14:1) [cytosol] → ADP [cytosol] + Phosphate [cytosol] + H+ [cytosol] + Phosphatidylglycerol (ditetradec-7-enoyl, n-C14:1) [periplasm]. Phosphatidylglycerol transport via ABC system (n-C14:1, periplasm), encoded by G_PA14_22440 or G_PA14_49970.
- ATP [cytosol] + H2O [cytosol] + Phosphatidylglycerol (dihexadecanoyl, n-C16:0) [cytosol] → ADP [cytosol] + Phosphate [cytosol] + H+ [cytosol] + Phosphatidylglycerol (dihexadecanoyl, n-C16:0) [periplasm]. Phosphatidylglycerol transport via ABC system (n-C16:0, periplasm) (EC 3.6.3.-), encoded by G_PA14_66080.
- ATP [cytosol] + H2O [cytosol] + Phosphatidylglycerol (dihexadec-9-enoyl, n-C16:1) [cytosol] → ADP [cytosol] + Phosphate [cytosol] + H+ [cytosol] + Phosphatidylglycerol (dihexadec-9-enoyl, n-C16:1) [periplasm]. Phosphatidylglycerol transport via ABC system (n-C16:1, periplasm) (EC 3.6.3.-), encoded by G_PA14_66080.
- ATP [cytosol] + H2O [cytosol] + Phosphatidylglycerol (dioctadecanoyl, n-C18:0) [cytosol] → ADP [cytosol] + Phosphate [cytosol] + H+ [cytosol] + Phosphatidylglycerol (dioctadecanoyl, n-C18:0) [periplasm]. Phosphatidylglycerol transport via ABC system (n-C18:0, periplasm) (EC 3.6.3.-), encoded by G_PA14_66080.
- ATP [cytosol] + H2O [cytosol] + Phosphatidylglycerol (dioctadec-11-enoyl, n-C18:1) [cytosol] → ADP [cytosol] + Phosphate [cytosol] + H+ [cytosol] + Phosphatidylglycerol (dioctadec-11-enoyl, n-C18:1) [periplasm]. Phosphatidylglycerol transport via ABC system (n-C18:1, periplasm) (EC 3.6.3.-), encoded by G_PA14_66080.
- ATP [cytosol] + H2O [cytosol] + Phosphatidylglycerophosphate (didodecanoyl, n-C12:0) [cytosol] → ADP [cytosol] + Phosphate [cytosol] + H+ [cytosol] + Phosphatidylglycerophosphate (didodecanoyl, n-C12:0) [periplasm]. Phosphatidylglycerophosphate transport via ABC system (n-C12:0, periplasm) (EC 3.6.3.-), encoded by G_PA14_66080.
- ATP [cytosol] + H2O [cytosol] + Phosphatidylglycerophosphate (ditetradecanoyl, n-C14:0) [cytosol] → ADP [cytosol] + Phosphate [cytosol] + H+ [cytosol] + Phosphatidylglycerophosphate (ditetradecanoyl, n-C14:0) [periplasm]. Phosphatidylglycerophosphate transport via ABC system (n-C14:0, periplasm) (EC 3.6.3.-), encoded by G_PA14_66080.
- ATP [cytosol] + H2O [cytosol] + Phosphatidylglycerophosphate (ditetradec-7-enoyl, n-C14:1) [cytosol] → ADP [cytosol] + Phosphate [cytosol] + H+ [cytosol] + Phosphatidylglycerophosphate (ditetradec-7-enoyl, n-C14:1) [periplasm]. Phosphatidylglycerophosphate transport via ABC system (n-C14:1, periplasm) (EC 3.6.3.-), encoded by G_PA14_66080.
- ATP [cytosol] + H2O [cytosol] + Phosphatidylglycerophosphate (dihexadecanoyl, n-C16:0) [cytosol] → ADP [cytosol] + Phosphate [cytosol] + H+ [cytosol] + Phosphatidylglycerophosphate (dihexadecanoyl, n-C16:0) [periplasm]. Phosphatidylglycerophosphate transport via ABC system (n-C16:0, periplasm) (EC 3.6.3.-), encoded by G_PA14_66080.
- ATP [cytosol] + H2O [cytosol] + Phosphatidylglycerophosphate (dihexadec-9-enoyl, n-C16:1) [cytosol] → ADP [cytosol] + Phosphate [cytosol] + H+ [cytosol] + Phosphatidylglycerophosphate (dihexadec-9-enoyl, n-C16:1) [periplasm]. Phosphatidylglycerophosphate transport via ABC system (n-C16:1, periplasm) (EC 3.6.3.-), encoded by G_PA14_66080.
- ATP [cytosol] + H2O [cytosol] + Phosphatidylglycerophosphate (dioctadecanoyl, n-C18:0) [cytosol] → ADP [cytosol] + Phosphate [cytosol] + H+ [cytosol] + Phosphatidylglycerophosphate (dioctadecanoyl, n-C18:0) [periplasm]. Phosphatidylglycerophosphate transport via ABC system (n-C18:0, periplasm) (EC 3.6.3.-), encoded by G_PA14_66080.
- ATP [cytosol] + H2O [cytosol] + Phosphatidylglycerophosphate (dioctadec-11-enoyl, n-C18:1) [cytosol] → ADP [cytosol] + Phosphate [cytosol] + H+ [cytosol] + Phosphatidylglycerophosphate (dioctadec-11-enoyl, n-C18:1) [periplasm]. Phosphatidylglycerophosphate transport via ABC system (n-C18:1, periplasm) (EC 3.6.3.-), encoded by G_PA14_66080.
- ATP [cytosol] + H2O [cytosol] + Protoheme [cytosol] → ADP [cytosol] + Phosphate [cytosol] + H+ [cytosol] + Protoheme [periplasm]. Protoheme transport via ABC system (periplasm) (EC 3.6.3.41), encoded by G_PA14_45380 and G_PA14_45370 and G_PA14_45350.
- H+ [periplasm] + L-Phenylalanine [periplasm] ⇌ H+ [cytosol] + L-Phenylalanine [cytosol]. L-phenylalanine reversible transport via proton symport (periplasm), encoded by G_PA14_53050 or G_PA14_17740 or G_PA14_53050.
- H+ [periplasm] + Phenylpropanoate [periplasm] ⇌ H+ [cytosol] + Phenylpropanoate [cytosol]. 3-phenylpropionate transport via proton symport, reversible (periplasm), encoded by G_PA14_42750.
- ATP [cytosol] + H2O [cytosol] + L-Proline [periplasm] → ADP [cytosol] + Phosphate [cytosol] + H+ [cytosol] + L-Proline [cytosol]. L-proline transport via ABC system (periplasm) (EC 3.6.3.32), encoded by (G_PA14_67270 and G_PA14_67280 and G_PA14_67300) or (G_PA14_13580 and G_PA14_13590) or (G_PA14_70980 and G_PA14_71000 and G_PA14_71020 and G_PA14_71030).
- ATP [cytosol] + H2O [cytosol] + L-Prolinylglycine [periplasm] → ADP [cytosol] + Phosphate [cytosol] + H+ [cytosol] + L-Prolinylglycine [cytosol]. L-Prolinylglycine (Pro-Gly) transport via ABC system (periplasm), encoded by (G_PA14_58420 or G_PA14_58350) and G_PA14_58440 and G_PA14_58450 and G_PA14_58470 and G_PA14_58490.
- Sodium [periplasm] + L-Proline [periplasm] → Sodium [cytosol] + L-Proline [cytosol]. Na+/Proline-L symporter (periplasm), encoded by G_PA14_46110 or G_PA14_54150.
- ATP [cytosol] + H2O [cytosol] + Putrescine [periplasm] → ADP [cytosol] + Phosphate [cytosol] + H+ [cytosol] + Putrescine [cytosol]. Putrescine transport via ABC system (periplasm) (EC 3.6.3.31), encoded by (G_PA14_03930 and G_PA14_03940 and G_PA14_03950 and G_PA14_03960) or (G_PA14_03920 and G_PA14_03940 and G_PA14_03950 and G_PA14_03960) or (G_PA14_03940 and G_PA14_03950 and G_PA14_03960) or (G_PA14_03940 and G_PA14_03950 and G_PA14_03960) or (G_PA14_29090 and G_PA14_03940 and G_PA14_03950 and G_PA14_03960) or (G_PA14_21910 and G_PA14_21930 and G_PA14_21920 and G_PA14_21960).
- H+ [periplasm] + Putrescine [periplasm] → H+ [cytosol] + Putrescine [cytosol]. Putrescine transport in via proton symport, encoded by G_PA14_45240.
- ATP [cytosol] + H2O [cytosol] + D-Ribose [periplasm] → ADP [cytosol] + Phosphate [cytosol] + H+ [cytosol] + D-Ribose [cytosol]. D-ribose transport via ABC system (periplasm) (EC 3.6.3.17), encoded by G_PA14_39320 and G_PA14_39350 and G_PA14_39330.
- ATP [cytosol] + H2O [cytosol] + Salmochelin-S4 [cytosol] → ADP [cytosol] + Phosphate [cytosol] + H+ [cytosol] + Salmochelin-S4 [periplasm]. Salmochelin S4 transport via ABC system periplasm, no gene assigned.
- Sodium [periplasm] + L-Serine [periplasm] → Sodium [cytosol] + L-Serine [cytosol]. L-serine via sodium symport (periplasm), encoded by G_PA14_38110.
- ATP [cytosol] + H2O [cytosol] + Sulfite [periplasm] → ADP [cytosol] + Phosphate [cytosol] + H+ [cytosol] + Sulfite [cytosol]. Sulfite transport via ABC system (periplasm) (EC 3.6.3.25), encoded by (G_PA14_03650 and G_PA14_03680 and G_PA14_03670 and G_PA14_45110) or (G_PA14_03650 and G_PA14_03700 and G_PA14_03680 and G_PA14_03670).
- ATP [cytosol] + H2O [cytosol] + Spermidine [periplasm] → ADP [cytosol] + Phosphate [cytosol] + H+ [cytosol] + Spermidine [cytosol]. Spermidine transport via ABC system (periplasm) (EC 3.6.3.31), encoded by (G_PA14_03930 and G_PA14_03940 and G_PA14_03950 and G_PA14_03960) or (G_PA14_03920 and G_PA14_03940 and G_PA14_03950 and G_PA14_03960) or (G_PA14_03940 and G_PA14_03950 and G_PA14_03960) or (G_PA14_03940 and G_PA14_03950 and G_PA14_03960) or (G_PA14_29090 and G_PA14_03940 and G_PA14_03950 and G_PA14_03960) or (G_PA14_21910 and G_PA14_21930 and G_PA14_21920 and G_PA14_21960).
- 2 H+ [periplasm] + Succinate [periplasm] → 2 H+ [cytosol] + Succinate [cytosol]. Succinate transport via proton symport (2 H) (periplasm), encoded by G_PA14_01460 or G_PA14_49130.
- ATP [cytosol] + H2O [cytosol] + Sulfoacetate [periplasm] → ADP [cytosol] + Phosphate [cytosol] + H+ [cytosol] + Sulfoacetate [cytosol]. Sulfoacetate transport via ABC system (periplasm) (EC 3.6.3.-, 3.6.3.36), encoded by G_PA14_19540 and G_PA14_19580 and G_PA14_19570.
- ATP [cytosol] + H2O [cytosol] + Taurine [periplasm] → ADP [cytosol] + Phosphate [cytosol] + H+ [cytosol] + Taurine [cytosol]. Taurine transport via ABC system (periplasm) (EC 3.6.3.36, 3.6.3.-), encoded by G_PA14_19540 and G_PA14_19580 and G_PA14_19570.
- H+ [periplasm] + L-Tyrosine [periplasm] ⇌ H+ [cytosol] + L-Tyrosine [cytosol]. L-tyrosine reversible transport via proton symport (periplasm), encoded by G_PA14_38730 or G_PA14_53050 or G_PA14_53050.
- H+ [periplasm] + 4-Hydroxybenzoate [periplasm] ⇌ H+ [cytosol] + 4-Hydroxybenzoate [cytosol]. UHBZ1t LPAREN pp RPAREN, encoded by G_PA14_02900.
- H+ [periplasm] + Uridine [periplasm] ⇌ H+ [cytosol] + Uridine [cytosol]. Uridine transport in via proton symport (periplasm), no gene assigned.
- ATP [cytosol] + H2O [cytosol] + L-Valine [periplasm] → ADP [cytosol] + Phosphate [cytosol] + H+ [cytosol] + L-Valine [cytosol]. L-valine transport via ABC system (periplasm), encoded by (G_PA14_50560 and G_PA14_50550 and G_PA14_50540 and G_PA14_50530 and G_PA14_50520) or (G_PA14_64860 and G_PA14_64870 and G_PA14_64890 and G_PA14_64900 and G_PA14_64880).
- H+ [periplasm] + L-Valine [periplasm] ⇌ H+ [cytosol] + L-Valine [cytosol]. L-valine reversible transport via proton symport (periplasm), encoded by G_PA14_39050.
- H+ [periplasm] + Vanillate [periplasm] ⇌ H+ [cytosol] + Vanillate [cytosol]. Vanillateproton symport transport, encoded by G_PA14_64790.
- H+ [periplasm] + Vanillin [periplasm] ⇌ H+ [cytosol] + Vanillin [cytosol]. Vanillinproton symport transport, encoded by G_PA14_64790.
- H+ [periplasm] + Xanthine [periplasm] → H+ [cytosol] + Xanthine [cytosol]. Xanthine transport in via proton symport (periplasm), encoded by G_PA14_61480 or G_PA14_44950 or G_PA14_26050 or G_PA14_02070.
- H+ [periplasm] + (R)-3-Hydroxybutanoate [periplasm] → H+ [cytosol] + (R)-3-Hydroxybutanoate [cytosol]. Transport of (r)-3-hydroxybutanoate [extraorganism-cytosol](passive), encoded by G_PA14_38580.
- ATP [cytosol] + H2O [cytosol] + Ferribactin Pputida KT2440 specific [cytosol] → ADP [cytosol] + Phosphate [cytosol] + H+ [cytosol] + Ferribactin Pputida KT2440 specific [periplasm]. Ferribactin  ABC system  cytoplasm to periplasm, encoded by G_PA14_33690.
- ATP [cytosol] + H2O [cytosol] + Pseudomonas aeruginosa KDO2-lipidA [cytosol] → ADP [cytosol] + Phosphate [cytosol] + H+ [cytosol] + Pseudomonas aeruginosa KDO2-lipidA [periplasm]. KDO(2)-lipid IV A transport via ABC system (periplasm) (EC 3.6.3.-), encoded by G_PA14_66080.
- H+ [periplasm] + Arsenate [periplasm] ⇌ H+ [cytosol] + Arsenate [cytosol]. Arsenate reversible transport via symport (periplasm), encoded by G_PA14_55770 or G_PA14_05870.
- ATP [cytosol] + H2O [cytosol] + Nitrate [periplasm] → ADP [cytosol] + Phosphate [cytosol] + H+ [cytosol] + Nitrate [cytosol]. Nitrate transport via ABC system (periplasm) (EC 3.6.3.26), encoded by G_PA14_34510 and G_PA14_34500 and G_PA14_34520.
- H+ [periplasm] + 4-Hydroxyphenylacetate [periplasm] → H+ [cytosol] + 4-Hydroxyphenylacetate [cytosol]. 4 hydroxyphenylacetate transport in via proton symport periplasm, encoded by G_PA14_36080.
- R R 2 3 Butanediol [periplasm] ⇌ R R 2 3 Butanediol [cytosol]. Butanediol  pasive diffusion, no gene assigned.
- Hydrogen sulfide [cytosol] → Hydrogen sulfide [periplasm]. H2s transport (periplasm), no gene assigned.
- ATP [cytosol] + H2O [cytosol] + L-Methionine [periplasm] → ADP [cytosol] + Phosphate [cytosol] + H+ [cytosol] + L-Methionine [cytosol]. L-methionine transport via ABC system (periplasm), encoded by (G_PA14_72630 and G_PA14_72620 and G_PA14_72640) or (G_PA14_34260 and G_PA14_34270 and G_PA14_34280).
- Phosphate [cytosol] + 3 Sodium [cytosol] → Phosphate [periplasm] + 3 Sodium [periplasm]. Phosphate transport in via three Na+ symporter (periplasm), encoded by G_PA14_72230.
- H+ [periplasm] + Uracil [periplasm] → H+ [cytosol] + Uracil [cytosol]. Uracil transport in via proton symport (periplasm), encoded by G_PA14_61480 or G_PA14_44950 or G_PA14_26050 or G_PA14_02070.
- H+ [periplasm] + Shikimate [periplasm] → H+ [cytosol] + Shikimate [cytosol]. Shikimate transport in via proton symport (periplasm), no gene assigned.
- H+ [periplasm] + Adenosine [periplasm] → H+ [cytosol] + Adenosine [cytosol]. Adenosine transport in via proton symport (periplasm), no gene assigned.
- Sodium [periplasm] + Propionate (n-C3:0) [periplasm] → Sodium [cytosol] + Propionate (n-C3:0) [cytosol]. Na+/Propionate symporter (periplasm), no gene assigned.
- H+ [periplasm] + Oxalate [cytosol] → H+ [cytosol] + Oxalate [periplasm]. OxalateH antiporter  periplasm, no gene assigned.
- H+ [periplasm] + Ethanolamine [periplasm] → H+ [cytosol] + Ethanolamine [cytosol]. Ethanolamine transport in via proton symport, encoded by G_PA14_45130.
- H+ [periplasm] + Acetoacetate [periplasm] ⇌ H+ [cytosol] + Acetoacetate [cytosol]. Acetoacetate transport via proton symport  (periplasm), encoded by G_PA14_38610.
- H+ [periplasm] + Beta-Alanine [periplasm] → H+ [cytosol] + Beta-Alanine [cytosol]. Beta-alanine transport in via proton symport (periplasm), encoded by G_PA14_01580.
- Phosphoenolpyruvate [cytosol] + D-Fructose [periplasm] → Pyruvate [cytosol] + D-Fructose 1-phosphate [cytosol]. D-fructose transport via PEP:Pyr PTS (periplasm), encoded by G_PA14_18250 and G_PA14_18275.
- ATP [cytosol] + H2O [cytosol] + L-Glutamine [periplasm] → ADP [cytosol] + Phosphate [cytosol] + H+ [cytosol] + L-Glutamine [cytosol]. L-glutamine transport via ABC system (periplasm) (EC 3.6.3.21, 3.6.3.-), encoded by (G_PA14_46910 and G_PA14_46920 and G_PA14_46950 and G_PA14_46930) or (G_PA14_67030 and G_PA14_67040 and G_PA14_67050).
- Phosphoenolpyruvate [cytosol] + Sucrose [periplasm] → Pyruvate [cytosol] + Sucrose 6-phosphate [cytosol]. Sucrose transport via PEP:Pyr  (periplasm), no gene assigned.
- Toluene [periplasm] ⇌ Toluene [cytosol]. Toluene transport via diffusion, no gene assigned.
- ATP [cytosol] + H2O [cytosol] + L-Arginine [periplasm] → ADP [cytosol] + Phosphate [cytosol] + H+ [cytosol] + L-Arginine [cytosol]. L-arginine transport via ABC system (periplasm) (EC 3.6.3.21, 3.6.3.-), encoded by G_PA14_26210 and G_PA14_52770 and G_PA14_52780 and G_PA14_52790.
- Ornithine [cytosol] + L-Arginine [periplasm] ⇌ L-Arginine [cytosol] + Ornithine [periplasm]. Arginine/ornithine antiporter (periplasm), encoded by G_PA14_68300.
- H+ [periplasm] + L-Arginine [cytosol] → H+ [cytosol] + L-Arginine [periplasm]. L-arginine transport out via proton antiport (cytoplasm to periplasm), encoded by G_PA14_65850.
- ATP [cytosol] + H2O [cytosol] + Ornithine [periplasm] → ADP [cytosol] + Phosphate [cytosol] + H+ [cytosol] + Ornithine [cytosol]. Ornithine transport via ABC system (periplasm) (EC 3.6.3.21, 3.6.3.-), encoded by (G_PA14_26210 and G_PA14_52770 and G_PA14_52780 and G_PA14_52790) or (G_PA14_68090 and G_PA14_68080 and G_PA14_68070 and G_PA14_68060).
- ATP [cytosol] + H2O [cytosol] + Reduced glutathione [cytosol] → ADP [cytosol] + Phosphate [cytosol] + H+ [cytosol] + Reduced glutathione [periplasm]. Glutathione export via ABC system (cytoplasm to periplasm), no gene assigned.
- ATP [cytosol] + H2O [cytosol] + Reduced glutathione [periplasm] → ADP [cytosol] + Phosphate [cytosol] + H+ [cytosol] + Reduced glutathione [cytosol]. Reduced glutathione via ABC system (periplasm), no gene assigned.
- ATP [cytosol] + H2O [cytosol] + L-Lysine [periplasm] → ADP [cytosol] + Phosphate [cytosol] + H+ [cytosol] + L-Lysine [cytosol]. L-lysine transport via ABC system (periplasm) (EC 3.6.3.21, 3.6.3.-), encoded by (G_PA14_26210 and G_PA14_52770 and G_PA14_52780 and G_PA14_52790) or (G_PA14_68090 and G_PA14_68080 and G_PA14_68070 and G_PA14_68060).
- H+ [periplasm] + L-Lysine [cytosol] → H+ [cytosol] + L-Lysine [periplasm]. L-lysine transport out via proton antiport (cytoplasm to periplasm), encoded by G_PA14_56770.
- H+ [periplasm] + Melibiose [periplasm] → H+ [cytosol] + Melibiose [cytosol]. Melibiose transport in via symport (periplasm), no gene assigned.
- H+ [periplasm] + Melibiose [cytosol] → H+ [cytosol] + Melibiose [periplasm]. Melibiose transport in via antiport (periplasm), encoded by G_PA14_10750.
- Ammonium [periplasm] + Potassium [cytosol] → Ammonium [cytosol] + Potassium [periplasm]. Ammonium transport out via K+ antiport (periplasm), encoded by G_PA14_69795 or G_PA14_24780.
- H+ [periplasm] + Potassium [periplasm] + Zinc [cytosol] → H+ [cytosol] + Potassium [cytosol] + Zinc [periplasm]. Zinc transport out via antiport (periplasm), encoded by G_PA14_05200.
- H+ [periplasm] + Potassium [periplasm] + Nickel [cytosol] → H+ [cytosol] + Potassium [cytosol] + Nickel [periplasm]. Nickel transport out via antiport (periplasm), encoded by G_PA14_05200.
- H+ [periplasm] + Potassium [periplasm] + Co2+ [cytosol] → H+ [cytosol] + Potassium [cytosol] + Co2+ [periplasm]. Cobalt transport out via proton antiporter (periplasm), encoded by G_PA14_05200.
- H+ [periplasm] + Cadmium [cytosol] + Potassium [periplasm] → H+ [cytosol] + Potassium [cytosol] + Cadmium [periplasm]. Cadmium (Cd+2) transport out via proton antiport (periplasm), encoded by G_PA14_05200.
- ATP [cytosol] + H2O [cytosol] + L-Threonine [periplasm] → ADP [cytosol] + Phosphate [cytosol] + H+ [cytosol] + L-Threonine [cytosol]. L-threonine transport via ABC system (periplasm), encoded by G_PA14_50560 and G_PA14_50550 and G_PA14_50540 and G_PA14_50530 and G_PA14_50520.
- H+ [periplasm] + L-Threonine [cytosol] → H+ [cytosol] + L-Threonine [periplasm]. L-threonine efflux transport via proton antiport (periplasm), encoded by G_PA14_26160 or G_PA14_46700.
- Sodium [periplasm] + L-Threonine [periplasm] → Sodium [cytosol] + L-Threonine [cytosol]. L-threonine  via sodium symport (periplasm), encoded by G_PA14_38110.